backdoor pathway of androgen biosynthesis in an organism or community that the file does not name
Subsystem of 376_genome (pavan-kumar-s/community_modelling), a genome-scale metabolic model of an organism or community that the file does not name. It holds 5 reactions and 2 genes.

1. Testosterone:NADP+ 17-oxidoreductase (rxn01338_c0), EC 1.1.1.64
   NADP + Testosterone <-> H+ + NADPH + Androstenedione  (cytosol)
   Genes: NODE_2_241252_242091
   KEGG R01838; MetaNetX MNXR107199

2. 5alpha-pregnane-3,20-dione:NADP+ 5-oxidoreductase (rxn01583_c0), EC 1.3.1.22, 1.3.1.4, 1.3.1.30
   H+ + NADPH + Progesterone -> NADP + 5alpha-Pregnane-3,20-dione  (cytosol)
   Genes: NODE_1_1906575_1907339
   KEGG R02208; MetaNetX MNXR107374

3. 5alpha-cholestan-3-one:NADP+ delta4-oxidoreductase (rxn01901_c0), EC 1.3.1.22, 1.3.1.4, 1.3.1.30
   H+ + NADPH + Cholestenone -> NADP + 5alpha-Cholestan-3-one  (cytosol)
   Genes: NODE_1_1906575_1907339
   KEGG R02610; MetaNetX MNXR107614

4. 4,5alpha-dihydrocortisone:NADP+ delta4-oxidoreductase (rxn02069_c0), EC 1.3.1.22, 1.3.1.4, 1.3.1.30
   H+ + NADPH + Cortisone -> NADP + 4,5alpha-Dihydrocortisone  (cytosol)
   Genes: NODE_1_1906575_1907339
   KEGG R02892; MetaNetX MNXR107805

5. 5alpha-Dihydrodeoxycorticosterone:NADP+ 5-oxidoreductase (rxn14322_c0), EC 1.3.1.22, 1.3.1.4, 1.3.1.30
   H+ + NADPH + DOC -> NADP + Allopregnane-21-ol-3,20-dione  (cytosol)
   Genes: NODE_1_1906575_1907339
   KEGG R08954; MetaNetX MNXR112444